EMBL GEMs Acinetobacter junii 65: Cell Envelope Biosynthesis
Organism: Acinetobacter junii 65
121 reactions and 37 genes.
The model file names no subsystems; reactions are grouped by the subsystem or pathway that their identifiers have in BiGG, VMH, KEGG or MetaCyc, so a group may be only a fragment of its pathway.

- Acetoacetyl-ACP + H+ + NADPH <=> (3R)-3-Hydroxyacyl-[acyl-carrier protein] + NADP+ in the cytosol. 3-oxoacyl-[acyl-carrier-protein] reductase (n-C4:0) (EC 1.1.1.100), encoded by fabG or WP_075695980.1.
- (3R)-3-Hydroxyacyl-[acyl-carrier protein] => But-2-enoyl-[acyl-carrier protein] + H2O in the cytosol. 3-hydroxyacyl-[acyl-carrier-protein] dehydratase (n-C4:0) (EC 4.2.1.58), encoded by fabZ.
- But-2-enoyl-[acyl-carrier protein] + H+ + NADH => Butyryl-ACP (n-C4:0ACP) + NAD+ in the cytosol. Enoyl-[acyl-carrier-protein] reductase (NADH) (n-C4:0) (EC 2.3.1.-), encoded by H2677_RS02525.
- Butyryl-ACP (n-C4:0ACP) + H+ + Malonyl-[acyl-carrier protein] => 3-Oxohexanoyl-[acyl-carrier protein] + Acyl carrier protein + CO2 in the cytosol. 3-oxoacyl-[acyl-carrier-protein] synthase (n-C6:0) (EC 2.3.1.86), encoded by H2677_RS04075 or H2677_RS06705.
- 3-Oxohexanoyl-[acyl-carrier protein] + H+ + NADPH <=> (R)-3-Hydroxyhexanoyl-[acyl-carrier protein] + NADP+ in the cytosol. 3-oxoacyl-[acyl-carrier-protein] reductase (n-C6:0) (EC 2.3.1.86), encoded by fabG or WP_075695980.1.
- (R)-3-Hydroxyhexanoyl-[acyl-carrier protein] => H2O + Trans-Hex-2-enoyl-[acyl-carrier protein] in the cytosol. 3-hydroxyacyl-[acyl-carrier-protein] dehydratase (n-C6:0) (EC 4.2.1.59), encoded by fabZ.
- H+ + NADH + Trans-Hex-2-enoyl-[acyl-carrier protein] => Hexanoyl-ACP (n-C6:0ACP) + NAD+ in the cytosol. Enoyl-[acyl-carrier-protein] reductase (NADH) (n-C6:0) (EC 2.3.1.-), encoded by H2677_RS02525.
- H+ + Hexanoyl-ACP (n-C6:0ACP) + Malonyl-[acyl-carrier protein] => 3-Oxooctanoyl-[acyl-carrier protein] + Acyl carrier protein + CO2 in the cytosol. 3-oxoacyl-[acyl-carrier-protein] synthase (n-C8:0) (EC 2.3.1.86), encoded by H2677_RS04075 or H2677_RS06705.
- 3-Oxooctanoyl-[acyl-carrier protein] + H+ + NADPH <=> (R)-3-Hydroxyoctanoyl-[acyl-carrier protein] + NADP+ in the cytosol. 3-oxoacyl-[acyl-carrier-protein] reductase (n-C8:0) (EC 2.3.1.86), encoded by fabG or WP_075695980.1.
- (R)-3-Hydroxyoctanoyl-[acyl-carrier protein] => H2O + Trans-Oct-2-enoyl-[acyl-carrier protein] in the cytosol. 3-hydroxyacyl-[acyl-carrier-protein] dehydratase (n-C8:0) (EC 4.2.1.59), encoded by fabZ.
- H+ + NADH + Trans-Oct-2-enoyl-[acyl-carrier protein] => NAD+ + Octanoyl-ACP (n-C8:0ACP) in the cytosol. Enoyl-[acyl-carrier-protein] reductase (NADH) (n-C8:0) (EC 2.3.1.-), encoded by H2677_RS02525.
- H+ + Malonyl-[acyl-carrier protein] + Octanoyl-ACP (n-C8:0ACP) => 3-Oxodecanoyl-[acyl-carrier protein] + Acyl carrier protein + CO2 in the cytosol. 3-oxoacyl-[acyl-carrier-protein] synthase (n-C10:0) (EC 2.3.1.86), encoded by H2677_RS04075 or H2677_RS06705.
- 3-Oxodecanoyl-[acyl-carrier protein] + H+ + NADPH <=> (R)-3-Hydroxydecanoyl-[acyl-carrier protein] + NADP+ in the cytosol. 3-oxoacyl-[acyl-carrier-protein] reductase (n-C10:0) (EC 2.3.1.86), encoded by fabG or WP_075695980.1.
- (R)-3-Hydroxydecanoyl-[acyl-carrier protein] => H2O + Trans-Dec-2-enoyl-[acyl-carrier protein] in the cytosol. 3-hydroxyacyl-[acyl-carrier-protein] dehydratase (n-C10:0) (EC 4.2.1.59), encoded by fabZ.
- H+ + NADH + Trans-Dec-2-enoyl-[acyl-carrier protein] => Decanoyl-ACP (n-C10:0ACP) + NAD+ in the cytosol. Enoyl-[acyl-carrier-protein] reductase (NADH) (n-C10:0) (EC 2.3.1.-), encoded by H2677_RS02525.
- Decanoyl-ACP (n-C10:0ACP) + H+ + Malonyl-[acyl-carrier protein] => 3-Oxododecanoyl-[acyl-carrier protein] + Acyl carrier protein + CO2 in the cytosol. 3-oxoacyl-[acyl-carrier-protein] synthase (n-C12:0) (EC 2.3.1.86), encoded by H2677_RS04075 or H2677_RS06705.
- 3-Oxododecanoyl-[acyl-carrier protein] + H+ + NADPH <=> (R)-3-Hydroxydodecanoyl-[acyl-carrier protein] + NADP+ in the cytosol. 3-oxoacyl-[acyl-carrier-protein] reductase (n-C12:0) (EC 2.3.1.86), encoded by fabG or WP_075695980.1.
- (R)-3-Hydroxydodecanoyl-[acyl-carrier protein] => H2O + Trans-Dodec-2-enoyl-[acyl-carrier protein] in the cytosol. 3-hydroxyacyl-[acyl-carrier-protein] dehydratase (n-C12:0) (EC 4.2.1.59), encoded by fabZ.
- H+ + NADH + Trans-Dodec-2-enoyl-[acyl-carrier protein] => Dodecanoyl-ACP (n-C12:0ACP) + NAD+ in the cytosol. Enoyl-[acyl-carrier-protein] reductase (NADH) (n-C12:0) (EC 2.3.1.-), encoded by H2677_RS02525.
- Dodecanoyl-ACP (n-C12:0ACP) + H+ + Malonyl-[acyl-carrier protein] => 3-Oxotetradecanoyl-[acyl-carrier protein] + Acyl carrier protein + CO2 in the cytosol. 3-oxoacyl-[acyl-carrier-protein] synthase (n-C14:0) (EC 2.3.1.86), encoded by H2677_RS04075 or H2677_RS06705.
- 3-Oxotetradecanoyl-[acyl-carrier protein] + H+ + NADPH <=> (R)-3-Hydroxytetradecanoyl-[acyl-carrier protein] + NADP+ in the cytosol. 3-oxoacyl-[acyl-carrier-protein] reductase (n-C14:0) (EC 2.3.1.86), encoded by fabG or WP_075695980.1.
- (R)-3-Hydroxytetradecanoyl-[acyl-carrier protein] => H2O + Trans-Tetradec-2-enoyl-[acyl-carrier protein] in the cytosol. 3-hydroxyacyl-[acyl-carrier-protein] dehydratase (n-C14:0) (EC 4.2.1.59), encoded by fabZ.
- H+ + NADH + Trans-Tetradec-2-enoyl-[acyl-carrier protein] => Myristoyl-ACP (n-C14:0ACP) + NAD+ in the cytosol. Enoyl-[acyl-carrier-protein] reductase (NADH) (n-C14:0) (EC 2.3.1.-), encoded by H2677_RS02525.
- H+ + Malonyl-[acyl-carrier protein] + Myristoyl-ACP (n-C14:0ACP) => 3-Oxohexadecanoyl-[acyl-carrier protein] + Acyl carrier protein + CO2 in the cytosol. 3-oxoacyl-[acyl-carrier-protein] synthase (n-C16:0) (EC 2.3.1.86), encoded by H2677_RS04075 or H2677_RS06705.
- 3-Oxohexadecanoyl-[acyl-carrier protein] + H+ + NADPH <=> R-3-hydroxypalmitoyl-[acyl-carrier protein] + NADP+ in the cytosol. 3-oxoacyl-[acyl-carrier-protein] reductase (n-C16:0) (EC 2.3.1.86), encoded by fabG or WP_075695980.1.
- R-3-hydroxypalmitoyl-[acyl-carrier protein] => H2O + Trans-Hexadec-2-enoyl-[acyl-carrier protein] in the cytosol. 3-hydroxyacyl-[acyl-carrier-protein] dehydratase (n-C16:0) (EC 4.2.1.59), encoded by fabZ.
- H+ + NADH + Trans-Hexadec-2-enoyl-[acyl-carrier protein] => NAD+ + Palmitoyl-ACP (n-C16:0ACP) in the cytosol. Enoyl-[acyl-carrier-protein] reductase (NADH) (n-C16:0) (EC 1.3.1.9), encoded by H2677_RS02525.
- H+ + Malonyl-[acyl-carrier protein] + Palmitoyl-ACP (n-C16:0ACP) => 3-Oxooctadecanoyl-[acyl-carrier protein] + Acyl carrier protein + CO2 in the cytosol. 3-oxoacyl-[acyl-carrier-protein] synthase (n-C18:0) (EC 2.3.1.41), encoded by H2677_RS04075 or H2677_RS06705.
- 3-Oxooctadecanoyl-[acyl-carrier protein] + H+ + NADPH <=> (R)-3-Hydroxyoctadecanoyl-[acyl-carrier protein] + NADP+ in the cytosol. 3-oxoacyl-[acyl-carrier-protein] reductase (n-C18:0) (EC 1.1.1.100), encoded by fabG or WP_075695980.1.
- (R)-3-Hydroxyoctadecanoyl-[acyl-carrier protein] => H2O + Trans-octadec-2-enoyl-[acyl-carrier protein] in the cytosol. 3-hydroxyacyl-[acyl-carrier-protein] dehydratase (n-C18:0) (EC 4.2.1.61), encoded by fabZ.
- H+ + NADH + Trans-octadec-2-enoyl-[acyl-carrier protein] => NAD+ + Octadecanoyl-ACP (n-C18:0ACP) in the cytosol. Enoyl-[acyl-carrier-protein] reductase (NADH) (n-C18:0) (EC 1.3.1.9), encoded by H2677_RS02525.
- H+ + NADPH + Trans-octadec-2-enoyl-[acyl-carrier protein] => NADP+ + Octadecanoyl-ACP (n-C18:0ACP) in the cytosol. Enoyl-[acyl-carrier-protein] reductase (NADPH) (n-C18:0) (EC 1.3.1.10), encoded by H2677_RS02525.
- Acyl carrier protein + ATP + Tetradecanoate (n-C14:0) => AMP + Myristoyl-ACP (n-C14:0ACP) + Diphosphate in the cytosol. Acyl-[acyl-carrier-protein] synthetase (n-C14:0) (EC 6.2.1.20), encoded by WP_035334219.1.
- Acyl carrier protein + ATP + Tetradecenoate (n-C14:1) => AMP + Diphosphate + Cis-tetradec-7-enoyl-[acyl-carrier protein] (n-C14:1) in the cytosol. Acyl-[acyl-carrier-protein] synthetase  (n-C14:1) (EC 6.2.1.20), encoded by WP_035334219.1.
- H+ + Malonyl-[acyl-carrier protein] + Cis-tetradec-7-enoyl-[acyl-carrier protein] (n-C14:1) => 3-oxo-cis-palm-9-eoyl-[acyl-carrier protein] + Acyl carrier protein + CO2 in the cytosol. 3-oxoacyl-[acyl-carrier-protein] synthase (n-C16:1) (EC 2.3.1.41), encoded by H2677_RS04075 or H2677_RS06705.
- 3-oxo-cis-palm-9-eoyl-[acyl-carrier protein] + H+ + NADPH => (R)-3-hydroxy-cis-palm-9-eoyl-[acyl-carrier protein] + NADP+ in the cytosol. 3-oxoacyl-[acyl-carrier-protein] reductase (n-C16:1) (EC 1.1.1.100), encoded by fabG or WP_075695980.1.
- (R)-3-hydroxy-cis-palm-9-eoyl-[acyl-carrier protein] => H2O + Trans-3-cis-9-palmitoleoyl-[acyl-carrier protein] in the cytosol. 3-hydroxyacyl-[acyl-carrier-protein] dehydratase (n-C16:1) (EC 4.2.1.61), encoded by fabZ.
- H+ + NADH + Trans-3-cis-9-palmitoleoyl-[acyl-carrier protein] => Cis-hexadec-9-enoyl-[acyl-carrier protein] (n-C16:1) + NAD+ in the cytosol. Enoyl-[acyl-carrier-protein] reductase (NADH) (n-C16:1) (EC 1.3.1.9), encoded by H2677_RS02525.
- H+ + Cis-hexadec-9-enoyl-[acyl-carrier protein] (n-C16:1) + Malonyl-[acyl-carrier protein] => 3-oxo-cis-vacc-11-enoyl-[acyl-carrier protein] + Acyl carrier protein + CO2 in the cytosol. 3-oxoacyl-[acyl-carrier-protein] synthase (n-C18:1) (EC 2.3.1.179), encoded by H2677_RS04075 or H2677_RS06705.
- 3-oxo-cis-vacc-11-enoyl-[acyl-carrier protein] + H+ + NADPH => (R)-3-hydroxy-cis-vacc-11-enoyl-[acyl-carrier protein] + NADP+ in the cytosol. 3-oxoacyl-[acyl-carrier-protein] reductase (n-C18:1) (EC 1.1.1.100), encoded by fabG or WP_075695980.1.
- (R)-3-hydroxy-cis-vacc-11-enoyl-[acyl-carrier protein] => H2O + Trans-3-cis-11-vacceoyl-[acyl-carrier protein] in the cytosol. 3-hydroxyacyl-[acyl-carrier-protein] dehydratase (n-C18:1) (EC 4.2.1.61), encoded by fabZ.
- H+ + NADH + Trans-3-cis-11-vacceoyl-[acyl-carrier protein] => NAD+ + Cis-octadec-11-enoyl-[acyl-carrier protein] (n-C18:1) in the cytosol. Enoyl-[acyl-carrier-protein] reductase (NADH) (n-C18:1) (EC 1.3.1.9), encoded by H2677_RS02525.
- H+ + NADPH + Trans-3-cis-11-vacceoyl-[acyl-carrier protein] => NADP+ + Cis-octadec-11-enoyl-[acyl-carrier protein] (n-C18:1) in the cytosol. Enoyl-[acyl-carrier-protein] reductase (NADPH) (n-C18:1) (EC 1.3.1.10), encoded by H2677_RS02525.
- Acyl carrier protein + ATP + Hexadecanoate (n-C16:0) => AMP + Palmitoyl-ACP (n-C16:0ACP) + Diphosphate in the cytosol. Acyl-[acyl-carrier-protein] synthetase  (n-C16:0) (EC 6.2.1.20), encoded by WP_035334219.1.
- Acyl carrier protein + ATP + Hexadecenoate (n-C16:1) => AMP + Cis-hexadec-9-enoyl-[acyl-carrier protein] (n-C16:1) + Diphosphate in the cytosol. Acyl-[acyl-carrier-protein] synthetase  (n-C16:1), encoded by WP_035334219.1.
- Acyl carrier protein + ATP + Octadecenoate (n-C18:1) => AMP + Cis-octadec-11-enoyl-[acyl-carrier protein] (n-C18:1) + Diphosphate in the cytosol. Acyl-[acyl-carrier-protein] synthetase  (n-C18:1), encoded by WP_035334219.1.
- Acyl carrier protein + ATP + Octadecanoate (n-C18:0) => AMP + Octadecanoyl-ACP (n-C18:0ACP) + Diphosphate in the cytosol. Acyl-[acyl-carrier-protein] synthetase  (n-C18:0) (EC 6.2.1.20), encoded by WP_035334219.1.
- Acyl carrier protein + ATP + Dodecanoate (n-C12:0) => AMP + Dodecanoyl-ACP (n-C12:0ACP) + Diphosphate in the cytosol. Acyl-[acyl-carrier-protein] synthetase  (n-C12:0) (EC 6.2.1.), encoded by WP_035334219.1.
- Acyl carrier protein + ATP + Decanoate (n-C10:0) => AMP + Decanoyl-ACP (n-C10:0ACP) + Diphosphate in the cytosol. Acyl-[acyl-carrier-protein] synthetase  (n-C10:0) (EC 6.2.1.20), encoded by WP_035334219.1.
- Acyl carrier protein + ATP + Octanoate (n-C8:0) => AMP + Octanoyl-ACP (n-C8:0ACP) + Diphosphate in the cytosol. Acyl-[acyl-carrier-protein] synthetase  (n-C8:0) (EC 6.2.1.), encoded by WP_035334219.1.
- H+ + NADPH + Trans-3-cis-9-palmitoleoyl-[acyl-carrier protein] => Cis-hexadec-9-enoyl-[acyl-carrier protein] (n-C16:1) + NADP+ in the cytosol. Enoyl-[acyl-carrier-protein] reductase (NADPH) (n-C16:1) (EC 1.3.1.10), encoded by H2677_RS02525.
- H+ + NADPH + Trans-Hexadec-2-enoyl-[acyl-carrier protein] => NADP+ + Palmitoyl-ACP (n-C16:0ACP) in the cytosol. Enoyl-[acyl-carrier-protein] reductase (NADPH) (n-C16:0) (EC 1.3.1.10), encoded by H2677_RS02525.
- H+ + NADPH + Trans-Tetradec-2-enoyl-[acyl-carrier protein] => Myristoyl-ACP (n-C14:0ACP) + NADP+ in the cytosol. Enoyl-[acyl-carrier-protein] reductase (NADPH) (n-C14:0) (EC 2.3.1.86), encoded by H2677_RS02525.
- H+ + NADPH + Trans-Dodec-2-enoyl-[acyl-carrier protein] => Dodecanoyl-ACP (n-C12:0ACP) + NADP+ in the cytosol. Enoyl-[acyl-carrier-protein] reductase (NADPH) (n-C12:0) (EC 2.3.1.86), encoded by H2677_RS02525.
- H+ + NADPH + Trans-Dec-2-enoyl-[acyl-carrier protein] => Decanoyl-ACP (n-C10:0ACP) + NADP+ in the cytosol. Enoyl-[acyl-carrier-protein] reductase (NADPH) (n-C10:0) (EC 2.3.1.86), encoded by H2677_RS02525.
- Trans-Dec-2-enoyl-[acyl-carrier protein] <=> Cis-dec-3-enoyl-[acyl-carrier protein] (n-C10:1) in the cytosol. Trans-2-decenoyl-ACP isomerase, no gene assigned.
- Cis-dec-3-enoyl-[acyl-carrier protein] (n-C10:1) + H+ + Malonyl-[acyl-carrier protein] => 3-oxo-cis-dodec-5-enoyl-[acyl-carrier protein] + Acyl carrier protein + CO2 in the cytosol. 3-oxoacyl-[acyl-carrier-protein] synthase (n-C12:1) (EC 2.3.1.41), encoded by H2677_RS04075 or H2677_RS06705.
- 3-oxo-cis-dodec-5-enoyl-[acyl-carrier protein] + H+ + NADPH => (R)-3-hydroxy-cis-dodec-5-enoyl-[acyl-carrier protein] + NADP+ in the cytosol. 3-oxoacyl-[acyl-carrier-protein] reductase (n-C12:1) (EC 1.1.1.100), encoded by fabG or WP_075695980.1.
- (R)-3-hydroxy-cis-dodec-5-enoyl-[acyl-carrier protein] => H2O + Trans-3-cis-5-dodecenoyl-[acyl-carrier protein] in the cytosol. 3-hydroxyacyl-[acyl-carrier-protein] dehydratase (n-C12:1) (EC 4.2.1.61), encoded by fabZ.
- H+ + NADH + Trans-3-cis-5-dodecenoyl-[acyl-carrier protein] => Cis-dodec-5-enoyl-[acyl-carrier protein] (n-C12:1) + NAD+ in the cytosol. Enoyl-[acyl-carrier-protein] reductase (NADH) (n-C12:1) (EC 1.3.1.9), encoded by H2677_RS02525.
- Cis-dodec-5-enoyl-[acyl-carrier protein] (n-C12:1) + H+ + Malonyl-[acyl-carrier protein] => 3-oxo-cis-myristol-7-eoyl-[acyl-carrier protein] + Acyl carrier protein + CO2 in the cytosol. 3-oxoacyl-[acyl-carrier-protein] synthase (n-C14:1) (EC 2.3.1.41), encoded by H2677_RS04075 or H2677_RS06705.
- 3-oxo-cis-myristol-7-eoyl-[acyl-carrier protein] + H+ + NADPH => (R)-3-hydroxy-cis-myristol-7-eoyl-[acyl-carrier protein] + NADP+ in the cytosol. 3-oxoacyl-[acyl-carrier-protein] reductase (n-C14:1) (EC 1.1.1.100), encoded by fabG or WP_075695980.1.
- (R)-3-hydroxy-cis-myristol-7-eoyl-[acyl-carrier protein] => H2O + Trans-3-cis-7-myristoleoyl-[acyl-carrier protein] in the cytosol. 3-hydroxyacyl-[acyl-carrier-protein] dehydratase (n-C14:1) (EC 4.2.1.61), encoded by fabZ.
- H+ + NADH + Trans-3-cis-7-myristoleoyl-[acyl-carrier protein] => NAD+ + Cis-tetradec-7-enoyl-[acyl-carrier protein] (n-C14:1) in the cytosol. Enoyl-[acyl-carrier-protein] reductase (NADH) (n-C14:1) (EC 1.3.1.9), encoded by H2677_RS02525.
- H+ + NADPH + Trans-3-cis-7-myristoleoyl-[acyl-carrier protein] => NADP+ + Cis-tetradec-7-enoyl-[acyl-carrier protein] (n-C14:1) in the cytosol. Enoyl-[acyl-carrier-protein] reductase (NADPH) (n-C14:1) (EC 1.3.1.10), encoded by H2677_RS02525.
- H+ + NADPH + Trans-3-cis-5-dodecenoyl-[acyl-carrier protein] => Cis-dodec-5-enoyl-[acyl-carrier protein] (n-C12:1) + NADP+ in the cytosol. Enoyl-[acyl-carrier-protein] reductase (NADPH) (n-C12:1) (EC 1.3.1.10), encoded by H2677_RS02525.
- H+ + NADPH + Trans-Oct-2-enoyl-[acyl-carrier protein] => NADP+ + Octanoyl-ACP (n-C8:0ACP) in the cytosol. Enoyl-[acyl-carrier-protein] reductase (NADPH) (n-C8:0) (EC 2.3.1.86), encoded by H2677_RS02525.
- H+ + NADPH + Trans-Hex-2-enoyl-[acyl-carrier protein] => Hexanoyl-ACP (n-C6:0ACP) + NADP+ in the cytosol. Enoyl-[acyl-carrier-protein] reductase (NADPH) (n-C6:0) (EC 2.3.1.86), encoded by H2677_RS02525.
- But-2-enoyl-[acyl-carrier protein] + H+ + NADPH => Butyryl-ACP (n-C4:0ACP) + NADP+ in the cytosol. Enoyl-[acyl-carrier-protein] reductase (NADPH) (n-C4:0) (EC 2.3.1.86), encoded by H2677_RS02525.
- 2 D-Alanine + ATP <=> ADP + D-Alanyl-D-alanine + H+ + Phosphate in the cytosol. D-alanine-D-alanine ligase (reversible) (EC 6.3.2.4), encoded by WP_004964941.1.
- D-Alanyl-D-alanine + ATP + UDP-N-acetylmuramoyl-L-alanyl-D-gamma-glutamyl-meso-2,6-diaminopimelate => ADP + H+ + Phosphate + UDP-N-acetylmuramoyl-L-alanyl-D-glutamyl-meso-2,6-diaminopimeloyl-D-alanyl-D-alanine in the cytosol. UDP-N-acetylmuramoyl-L-alanyl-D-glutamyl-meso-2,6-diaminopimeloyl-D-alanyl-D-alanine synthetase (EC 6.3.2.10), encoded by WP_075696023.1.
- Undecaprenyl phosphate + UDP-N-acetylmuramoyl-L-alanyl-D-glutamyl-meso-2,6-diaminopimeloyl-D-alanyl-D-alanine => Undecaprenyl-diphospho-N-acetylmuramoyl-L-alanyl-D-glutamyl-meso-2,6-diaminopimeloyl-D-alanyl-D-alanine + UMP in the cytosol. Phospho-N-acetylmuramoyl-pentapeptide-transferase (meso-2,6-diaminopimelate) (EC 2.7.8.13), encoded by mraY.
- UDP-N-acetyl-D-glucosamine + Undecaprenyl-diphospho-N-acetylmuramoyl-L-alanyl-D-glutamyl-meso-2,6-diaminopimeloyl-D-alanyl-D-alanine => H+ + Undecaprenyl-diphospho-N-acetylmuramoyl-(N-acetylglucosamine)-L-ala-D-glu-meso-2,6-diaminopimeloyl-D-ala-D-ala + UDP in the cytosol. UDP-N-acetylglucosamine-N-acetylmuramyl-(pentapeptide)pyrophosphoryl-undecaprenol N-acetylglucosamine transferase (EC 2.4.1.227), encoded by WP_017397599.1.
- ATP [cytosol] + CoA [cytosol] + Decanoate (n-C10:0) [periplasm] + H+ [periplasm] => AMP [cytosol] + Decanoyl-CoA (n-C10:0CoA) [cytosol] + H+ [cytosol] + Diphosphate [cytosol]. Fatty-acid-CoA ligase (decanoate transport via vectoral Co-A coupling), encoded by WP_004960698.1 or WP_004961870.1 or WP_075695874.1.
- Decanoyl-CoA (n-C10:0CoA) + H2O => CoA + Decanoate (n-C10:0) + H+ in the cytosol. Fatty-acid-CoA thioesterase (decanoate) (EC 3.1.2.2), encoded by WP_004964352.1.
- ATP [cytosol] + CoA [cytosol] + Dodecanoate (n-C12:0) [periplasm] + H+ [periplasm] => AMP [cytosol] + Dodecanoyl-CoA (n-C12:0CoA) [cytosol] + H+ [cytosol] + Diphosphate [cytosol]. Fatty-acid-CoA ligase (dodecanoate transport via vectoral Co-A coupling), encoded by WP_004960698.1 or WP_004961870.1 or WP_075695874.1.
- Dodecanoyl-CoA (n-C12:0CoA) + H2O => CoA + Dodecanoate (n-C12:0) + H+ in the cytosol. Fatty-acid-CoA thioesterase (dodecanoate) (EC 3.1.2.2), encoded by WP_004964352.1.
- ATP [cytosol] + CoA [cytosol] + H+ [periplasm] + Tetradecanoate (n-C14:0) [periplasm] => AMP [cytosol] + H+ [cytosol] + Diphosphate [cytosol] + Tetradecanoyl-CoA (n-C14:0CoA) [cytosol]. Fatty-acid-CoA ligase (tetradecanoate transport via vectoral Co-A coupling), encoded by WP_004960698.1 or WP_004961870.1 or WP_075695874.1.
- H2O + Tetradecanoyl-CoA (n-C14:0CoA) => CoA + H+ + Tetradecanoate (n-C14:0) in the cytosol. Fatty-acid-CoA thioesterase (tetradecanoate) (EC 3.1.2.2), encoded by H2677_RS11300 or WP_004964352.1.
- ATP [cytosol] + CoA [cytosol] + H+ [periplasm] + Tetradecenoate (n-C14:1) [periplasm] => AMP [cytosol] + H+ [cytosol] + Diphosphate [cytosol] + Tetradecenoyl-CoA (n-C14:1CoA) [cytosol]. Fatty-acid-CoA ligase (tetradecenoate transport via vectoral Co-A coupling), encoded by WP_004960698.1 or WP_004961870.1 or WP_075695874.1.
- H2O + Tetradecenoyl-CoA (n-C14:1CoA) => CoA + H+ + Tetradecenoate (n-C14:1) in the cytosol. Fatty-acid-CoA thioesterase (tetradecenoate), encoded by WP_004964352.1.
- ATP [cytosol] + CoA [cytosol] + H+ [periplasm] + Hexadecanoate (n-C16:0) [periplasm] => AMP [cytosol] + H+ [cytosol] + Palmitoyl-CoA (n-C16:0CoA) [cytosol] + Diphosphate [cytosol]. Fatty-acid-CoA ligase (hexadecanoate transport via vectoral Co-A coupling), encoded by WP_004960698.1 or WP_004961870.1 or WP_075695874.1.
- H2O + Palmitoyl-CoA (n-C16:0CoA) => CoA + H+ + Hexadecanoate (n-C16:0) in the cytosol. Fatty-acid-CoA thioesterase (hexadecanoate) (EC 3.1.2.22), encoded by H2677_RS11300 or WP_004964352.1.
- ATP [cytosol] + CoA [cytosol] + H+ [periplasm] + Hexadecenoate (n-C16:1) [periplasm] => AMP [cytosol] + H+ [cytosol] + Hexadecenoyl-CoA (n-C16:1CoA) [cytosol] + Diphosphate [cytosol]. Fatty-acid-CoA ligase (hexadecenoate transport via vectoral Co-A coupling), encoded by WP_004960698.1 or WP_004961870.1 or WP_075695874.1.
- H2O + Hexadecenoyl-CoA (n-C16:1CoA) => CoA + H+ + Hexadecenoate (n-C16:1) in the cytosol. Fatty-acid-CoA thioesterase (hexadecenoate), encoded by H2677_RS11300 or WP_004964352.1.
- ATP [cytosol] + CoA [cytosol] + H+ [periplasm] + Octadecanoate (n-C18:0) [periplasm] => AMP [cytosol] + H+ [cytosol] + Diphosphate [cytosol] + Stearoyl-CoA (n-C18:0CoA) [cytosol]. Fatty-acid-CoA ligase (octadecanoate transport via vectoral Co-A coupling), encoded by WP_004960698.1 or WP_004961870.1 or WP_075695874.1.
- H2O + Stearoyl-CoA (n-C18:0CoA) => CoA + H+ + Octadecanoate (n-C18:0) in the cytosol. Fatty-acid-CoA thioesterase (octadecanoate) (EC 3.1.2.2), encoded by WP_004964352.1.
- ATP [cytosol] + CoA [cytosol] + H+ [periplasm] + Octadecenoate (n-C18:1) [periplasm] => AMP [cytosol] + H+ [cytosol] + Octadecenoyl-CoA (n-C18:1CoA) [cytosol] + Diphosphate [cytosol]. Fatty-acid-CoA ligase (octadecenoate transport via vectoral Co-A coupling), encoded by WP_004960698.1 or WP_004961870.1 or WP_075695874.1.
- H2O + Octadecenoyl-CoA (n-C18:1CoA) => CoA + H+ + Octadecenoate (n-C18:1) in the cytosol. Fatty-acid-CoA thioesterase (octadecenoate), encoded by WP_004964352.1.
- ATP [cytosol] + CoA [cytosol] + H+ [periplasm] + Hexanoate (n-C6:0) [periplasm] => AMP [cytosol] + H+ [cytosol] + Hexanoyl-CoA (n-C6:0CoA) [cytosol] + Diphosphate [cytosol]. Fatty-acid-CoA ligase (hexanoate transport via vectoral Co-A coupling), encoded by WP_004960698.1 or WP_004961870.1 or WP_075695874.1.
- H2O + Hexanoyl-CoA (n-C6:0CoA) => CoA + H+ + Hexanoate (n-C6:0) in the cytosol. Fatty-acid-CoA thioesterase (hexanoate), encoded by WP_004964352.1.
- ATP [cytosol] + CoA [cytosol] + H+ [periplasm] + Octanoate (n-C8:0) [periplasm] => AMP [cytosol] + H+ [cytosol] + Octanoyl-CoA (n-C8:0CoA) [cytosol] + Diphosphate [cytosol]. Fatty-acid-CoA ligase (octanoate transport via vectoral Co-A coupling), encoded by WP_004960698.1 or WP_004961870.1 or WP_075695874.1.
- H2O + Octanoyl-CoA (n-C8:0CoA) => CoA + H+ + Octanoate (n-C8:0) in the cytosol. Fatty-acid-CoA thioesterase (octanoate), encoded by WP_004964352.1.
- Acetyl-CoA + D-Glucosamine 1-phosphate => N-Acetyl-D-glucosamine 1-phosphate + CoA + H+ in the cytosol. Glucosamine-1-phosphate N-acetyltransferase (EC 2.3.1.157), encoded by WP_004910114.1.
- N-Acetyl-D-glucosamine 1-phosphate + H+ + UTP => Diphosphate + UDP-N-acetyl-D-glucosamine in the cytosol. UDP-N-acetylglucosamine diphosphorylase (EC 2.7.7.23), encoded by WP_004910114.1.
- Phosphoenolpyruvate + UDP-N-acetyl-D-glucosamine => Phosphate + UDP-N-acetyl-3-O-(1-carboxyvinyl)-D-glucosamine in the cytosol. UDP-N-acetylglucosamine 1-carboxyvinyltransferase (EC 2.5.1.7), encoded by WP_075696120.1.
- H+ + NADPH + UDP-N-acetyl-3-O-(1-carboxyvinyl)-D-glucosamine => NADP+ + UDP-N-acetylmuramate in the cytosol. UDP-N-acetylenolpyruvoylglucosamine reductase (EC 1.3.1.98), encoded by WP_039908025.1.
- L-Alanine + ATP + UDP-N-acetylmuramate => ADP + H+ + Phosphate + UDP-N-acetylmuramoyl-L-alanine in the cytosol. UDP-N-acetylmuramoyl-L-alanine synthetase (EC 6.3.2.8), encoded by WP_004909932.1.
- ATP + D-Glutamate + UDP-N-acetylmuramoyl-L-alanine => ADP + H+ + Phosphate + UDP-N-acetylmuramoyl-L-alanyl-D-glutamate in the cytosol. UDP-N-acetylmuramoyl-L-alanyl-D-glutamate synthetase (EC 6.3.2.9), encoded by WP_005403535.1.
- Meso-2,6-Diaminoheptanedioate + ATP + UDP-N-acetylmuramoyl-L-alanyl-D-glutamate => ADP + H+ + Phosphate + UDP-N-acetylmuramoyl-L-alanyl-D-gamma-glutamyl-meso-2,6-diaminopimelate in the cytosol. UDP-N-acetylmuramoyl-L-alanyl-D-glutamyl-meso-2,6-diaminopimelate synthetase (EC 6.3.2.13), encoded by WP_075696022.1.
- CTP + D-Glucose 1-phosphate + H+ <=> Diphosphate + CDP-glucose in the cytosol. Alpha-D-glucose cytidylyltransferase (EC 2.7.7.33), no gene assigned.
- CDP-glucose => H2O + CDP-4-dehydro-6-deoxy-D-glucose in the cytosol. CDP glucose 4 6 dehydratase (EC 4.2.1.45), no gene assigned.
- H+ + NADH + CDP-4-dehydro-6-deoxy-D-glucose => H2O + NAD+ + CDP-4-dehydro-3-6-dideoxy-D-glucose in the cytosol. CDP 4 dehydro 6 deoxyglucose reductase, no gene assigned.
- H+ + NADH + CDP-4-dehydro-3-6-dideoxy-D-glucose => NAD+ + CDP-abequose in the cytosol. CDP abequose synthase, no gene assigned.
- CDP-abequose + Undecaprenyl diphosphate galactose-rhamnose-mannose => CDP + H+ + Undecaprenyl diphosphate galactose-rhamnose-mannose-abequose in the cytosol. Abequosyl transferase, no gene assigned.
- Acetyl-CoA + Undecaprenyl diphosphate galactose-rhamnose-mannose-abequose => CoA + Undecaprenyl diphosphate galactose-rhamnose-mannose-abequose-acetyl in the cytosol. O-antigen Acetyl-Transferase, no gene assigned.
- DTTP + D-Glucose 1-phosphate + H+ => DTDPglucose + Diphosphate in the cytosol. Glucose-1-phosphate thymidylyltransferase (EC 2.7.7.24), encoded by WP_075695934.1.
- DTDPglucose => DTDP-4-dehydro-6-deoxy-D-glucose + H2O in the cytosol. DTDPglucose 4,6-dehydratase (EC 4.2.1.46), encoded by WP_075695936.1.
- DTDP-4-dehydro-6-deoxy-D-glucose => DTDP-4-dehydro-6-deoxy-L-mannose in the cytosol. DTDP-4-dehydrorhamnose 3,5-epimerase (EC 5.1.3.13), encoded by WP_075695933.1.
- DTDP-4-dehydro-6-deoxy-L-mannose + H+ + NADPH => DTDP-L-rhamnose + NADP+ in the cytosol. DTDP-4-dehydrorhamnose reductase (EC 1.1.1.133), encoded by WP_075695935.1.
- DTDP-L-rhamnose + Undecaprenyl diphosphate galactose => DTDP + H+ + Undecaprenyl diphosphate galactose-rhamnose in the cytosol. Rhamnosyl transferase, no gene assigned.
- GDP-D-mannose + Undecaprenyl diphosphate galactose-rhamnose => GDP + H+ + Undecaprenyl diphosphate galactose-rhamnose-mannose in the cytosol. Mannosyl transferase, no gene assigned.
- D-Glucose 1-phosphate + H+ + UTP => Diphosphate + UDPglucose in the cytosol. UTP-glucose-1-phosphate uridylyltransferase (irreversible) (EC 2.7.7.9), encoded by WP_075695926.1.
- H2O + 2 NAD+ + UDPglucose => 3 H+ + 2 NADH + UDP-D-glucuronate in the cytosol. UDPglucose 6-dehydrogenase (EC 1.1.1.22), encoded by WP_004908945.1 or WP_075695925.1.
- D-Fructose 6-phosphate + L-Glutamine => D-Glucosamine 6-phosphate + L-Glutamate in the cytosol. Glutamine-fructose-6-phosphate transaminase (EC 2.6.1.16), encoded by WP_042893022.1.
- D-Glucosamine 1-phosphate <=> D-Glucosamine 6-phosphate in the cytosol. Phosphoglucosamine mutase (EC 5.4.2.10), encoded by glmM.
- D-Glutamate <=> L-Glutamate in the cytosol. Glutamate racemase (EC 5.1.1.3), encoded by WP_075696828.1.
- GDP + H+ + D-Mannose 1-phosphate => GDP-D-mannose + Phosphate in the cytosol. Mannose-1-phosphate guanylyltransferase (GDP) (EC 2.7.7.22), encoded by WP_075696560.1 or WP_075696792.1.
- H2O + 1D-myo-Inositol 1-phosphate => Myo-Inositol + Phosphate in the cytosol. Myo-inositol 1-phosphatase (EC 3.1.3.25), encoded by H2677_RS01745.
- H2O + Undecaprenyl diphosphate => H+ + Phosphate + Undecaprenyl phosphate in the cytosol. Undecaprenyl-diphosphatase, encoded by WP_004908612.1 or WP_075696127.1.
- 2 H+ + Undecaprenyl phosphate + UDPgalactose => UMP + Undecaprenyl diphosphate galactose in the cytosol. Undecaprenol-phosphate galactosephosphotransferase, no gene assigned.